One subsystem of Path2Models BMID000000142114, a genome-scale metabolic model of Mycoplasma gallisepticum (strain F): 4 reactions and 3 genes.
The model assigns no subsystems; reactions are grouped by the KEGG pathway of their KEGG reaction, so a group may be only a fragment of its pathway. Arrows are two-way because the pipeline did not curate directions.

1. Fe(II):oxygen oxidoreductase, EC 1.16.3.1
   4 H(+) + 4 Fe(2+) + dioxygen <=> 4 Fe(3+) + 2 H2O  (intracellular)
   Genes: MGF_0113

2. L-glutamate:tRNA(Glu) ligase (AMP-forming), EC 6.1.1.17, 6.1.1.24
   ATP + L-glutamate + tRNA(Glu) <=> diphosphate(3-) + AMP + L-glutamyl-tRNA(Glu)  (intracellular)
   Genes: MGF_5602

3. coproporphyrinogen-III:S-adenosyl-L-methionine oxidoreductase(decarboxylating), EC 1.3.99.22
   2 CO(2) + 2 5'-deoxyadenosine + protoporphyrinogen(2-) + 2 L-methionine zwitterion <=> 2 S-adenosyl-L-methionine + coproporphyrinogen III(4-)  (intracellular)
   Genes: MGF_1214

4. Coproporphyrinogen:oxygen oxidoreductase(decarboxylating), EC 1.3.3.3
   2 H(+) + dioxygen + coproporphyrinogen III(4-) <=> 2 CO(2) + 2 H2O + protoporphyrinogen(2-)  (intracellular)
   Genes: MGF_1214

Subsystem: Porphyrin and chlorophyll metabolism